O-Glycan biosynthesis in Chlamydomonas reinhardtii
Subsystem of creinhardtii_no_underscores (svooss/iSO1949_N_oceanica-GEM), a genome-scale metabolic model of Chlamydomonas reinhardtii. It holds 23 reactions and 15 genes.

1. UDP-galactose:hydroxyproline 1,4-alpha-D-galactosyltransferase (A4GALT)
   UDP-galactose + trans-4-Hydroxy-L-proline (protein-linked) => UDP + Hyp(4-a1)Gal  (Golgi Apparatus)
   Genes: Cre16.g666334.t1.1 or Cre16.g666334.t2.1 or Cre16.g666334.t3.1

2. UDP-arabinose:hydroxyproline 1,4-beta-L-arabinosyltransferase (B4ARAT)
   UDP-L-arabinose + trans-4-Hydroxy-L-proline (protein-linked) => UDP + Hyp(4-b1)Ara  (Golgi Apparatus)

3. UDP-galactose:O-glycan 1,2-alpha-D-galactosyltransferase (4hproaragal) (A2GALT1)
   UDP-galactose + Hyp(4-b1)Ara => UDP + Hyp(4-b1)Ara(2-a1)Gal  (Golgi Apparatus)
   Genes: Cre16.g666334.t1.1 or Cre16.g666334.t2.1 or Cre16.g666334.t3.1

4. UDP-arabinose:O-glycan 1,2-beta-L-arabinosyltransferase (4hproaraara) (B2ARAT1)
   UDP-L-arabinose + Hyp(4-b1)Ara => UDP + Hyp(4-b1)Ara(2-b1)Ara  (Golgi Apparatus)

5. UDP-galactose:O-glycan 1,2-alpha-D-galactosyltransferase (4hproaraaragal) (A2GALT2)
   UDP-galactose + Hyp(4-b1)Ara(2-b1)Ara => UDP + Hyp(4-b1)Ara(2-b1)Ara(2-a1)Gal  (Golgi Apparatus)
   Genes: Cre16.g666334.t1.1 or Cre16.g666334.t2.1 or Cre16.g666334.t3.1

6. UDP-galactose:O-glycan 1,3-alpha-D-galactosyltransferase (4hproara(aragal)gal) (A3GALT1)
   UDP-galactose + Hyp(4-b1)Ara(2-b1)Ara(2-a1)Gal => UDP + Hyp(4-b1)Ara[(2-b1)Ara(2-a1)Gal](3-a1)Gal  (Golgi Apparatus)
   Genes: Cre16.g666334.t1.1 or Cre16.g666334.t2.1 or Cre16.g666334.t3.1

7. UDP-arabinose:O-glycan 1,2-beta-L-arabinosyltransferase (4hproara(aragalara)gal) (B2ARAT2)
   UDP-L-arabinose + Hyp(4-b1)Ara[(2-b1)Ara(2-a1)Gal](3-a1)Gal => UDP + Hyp(4-b1)Ara[(2-b1)Ara(2-a1)Gal(2-b1)Ara](3-a1)Gal  (Golgi Apparatus)

8. UDP-arabinose:O-glycan 1,2-beta-L-arabinosyltransferase (4hproara(aragal)galara) (B2ARAT5)
   UDP-L-arabinose + Hyp(4-b1)Ara[(2-b1)Ara(2-a1)Gal](3-a1)Gal => UDP + Hyp(4-b1)Ara[(2-b1)Ara(2-a1)Gal](3-a1)Gal(2-b1)Ara  (Golgi Apparatus)

9. UDP-galactose:O-glycan 1,3-alpha-D-galactosyltransferase (4hproaraara(gal)gal) (A3GALT3)
   UDP-galactose + Hyp(4-b1)Ara(2-b1)Ara(2-a1)Gal => UDP + Hyp(4-b1)Ara(2-b1)Ara[(2-a1)Gal](3-a1)Gal  (Golgi Apparatus)
   Genes: Cre16.g666334.t1.1 or Cre16.g666334.t2.1 or Cre16.g666334.t3.1

10. S-Adenosyl-L-methionine:O-galactoglycan 6-methyltransferase (4hproaraara(gal)megal) (G6MT1)
   S-Adenosyl-L-methionine + Hyp(4-b1)Ara(2-b1)Ara[(2-a1)Gal](3-a1)Gal => S-Adenosyl-L-homocysteine + Hyp(4-b1)Ara(2-b1)Ara[(2-a1)Gal](3-a1)MeGal + H+  (Golgi Apparatus)

11. UDP-arabinose:O-glycan 1,5-beta-L-arabinosyltransferase (4hproaraaragalara) (B5ARAT)
   UDP-L-arabinose + Hyp(4-b1)Ara(2-b1)Ara(2-a1)Gal => UDP + Hyp(4-b1)Ara(2-b1)Ara(2-a1)Gal(5-b1)Ara  (Golgi Apparatus)

12. UDP-galactose:O-glycan 1,3-alpha-D-galactosyltransferase (4hproara(aragalara)gal) (A3GALT2)
   UDP-galactose + Hyp(4-b1)Ara(2-b1)Ara(2-a1)Gal(5-b1)Ara => UDP + Hyp(4-b1)Ara[(2-b1)Ara(2-a1)Gal(2-b1)Ara](3-a1)Gal  (Golgi Apparatus)
   Genes: Cre16.g666334.t1.1 or Cre16.g666334.t2.1 or Cre16.g666334.t3.1

13. S-Adenosyl-L-methionine:O-arabinoglycan 3-methyltransferase (4hproaraaragalmeara) (A3MT)
   S-Adenosyl-L-methionine + Hyp(4-b1)Ara(2-b1)Ara(2-a1)Gal(5-b1)Ara => S-Adenosyl-L-homocysteine + Hyp(4-b1)Ara(2-b1)Ara(2-a1)Gal(5-b1)MeAra + H+  (Golgi Apparatus)

14. S-Adenosyl-L-methionine:O-galactoglycan 6-methyltransferase (4hproaraaramegal) (G6MT2)
   S-Adenosyl-L-methionine + Hyp(4-b1)Ara(2-b1)Ara(2-a1)Gal => S-Adenosyl-L-homocysteine + Hyp(4-b1)Ara(2-b1)Ara(2-a1)MeGal + H+  (Golgi Apparatus)

15. UDP-galactose:O-glycan 1,3-alpha-D-galactosyltransferase (4hproara(ara)gal) (A3GALT4)
   UDP-galactose + Hyp(4-b1)Ara(2-b1)Ara => UDP + Hyp(4-b1)Ara[(2-b1)Ara](3-a1)Gal  (Golgi Apparatus)
   Genes: Cre16.g666334.t1.1 or Cre16.g666334.t2.1 or Cre16.g666334.t3.1

16. UDP-galactose:O-glycan 1,2-alpha-D-galactosyltransferase (4hproara(aragal)gal) (A2GALT3)
   UDP-galactose + Hyp(4-b1)Ara[(2-b1)Ara](3-a1)Gal => UDP + Hyp(4-b1)Ara[(2-b1)Ara(2-a1)Gal](3-a1)Gal  (Golgi Apparatus)
   Genes: Cre16.g666334.t1.1 or Cre16.g666334.t2.1 or Cre16.g666334.t3.1

17. UDP-arabinose:O-glycan 1,2-beta-L-arabinosyltransferase (4hproara(ara)galara) (B2ARAT3)
   UDP-L-arabinose + Hyp(4-b1)Ara[(2-b1)Ara](3-a1)Gal => UDP + Hyp(4-b1)Ara[(2-b1)Ara](3-a1)Gal(2-b1)Ara  (Golgi Apparatus)

18. UDP-galactose:O-glycan 1,2-alpha-D-galactosyltransferase (4hproara(ara)galaragal) (A2GALT4)
   UDP-galactose + Hyp(4-b1)Ara[(2-b1)Ara](3-a1)Gal(2-b1)Ara => UDP + Hyp(4-b1)Ara[(2-b1)Ara](3-a1)Gal(2-b1)Ara(2-a1)Gal  (Golgi Apparatus)
   Genes: Cre16.g666334.t1.1 or Cre16.g666334.t2.1 or Cre16.g666334.t3.1

19. UDP-galactose:O-glycan 1,2-alpha-D-galactosyltransferase (4hproara(aragal)galara) (A2GALT6)
   UDP-galactose + Hyp(4-b1)Ara[(2-b1)Ara](3-a1)Gal(2-b1)Ara => UDP + Hyp(4-b1)Ara[(2-b1)Ara(2-a1)Gal](3-a1)Gal(2-b1)Ara  (Golgi Apparatus)
   Genes: Cre16.g666334.t1.1 or Cre16.g666334.t2.1 or Cre16.g666334.t3.1

20. UDP-arabinose:O-glycan 1,2-beta-L-arabinosyltransferase (4hproaraaraara) (B2ARAT4)
   UDP-L-arabinose + Hyp(4-b1)Ara(2-b1)Ara => UDP + Hyp(4-b1)Ara(2-b1)Ara(2-b1)Ara  (Golgi Apparatus)

21. UDP-galactose:O-glycan 1,2-alpha-D-galactosyltransferase (4hproaraaraaragal) (A2GALT5)
   UDP-galactose + Hyp(4-b1)Ara(2-b1)Ara(2-b1)Ara => UDP + Hyp(4-b1)Ara(2-b1)Ara(2-b1)Ara(2-a1)Gal  (Golgi Apparatus)
   Genes: Cre16.g666334.t1.1 or Cre16.g666334.t2.1 or Cre16.g666334.t3.1

22. UDP-galactose:O-glycan 1,3-alpha-D-galactosyltransferase (4hproaraara(ara)gal) (A3GALT5)
   UDP-galactose + Hyp(4-b1)Ara(2-b1)Ara(2-b1)Ara => UDP + Hyp(4-b1)Ara(2-b1)Ara[(2-b1)Ara](3-a1)Gal  (Golgi Apparatus)
   Genes: Cre16.g666334.t1.1 or Cre16.g666334.t2.1 or Cre16.g666334.t3.1

23. prolyl 4-hydroxylase (PROAKGOX1), EC 1.14.11, 1.14.11.2
   L-Proline + 2-Oxoglutarate + O2 => trans-4-Hydroxy-L-proline (protein-linked) + Succinate + CO2  (cytosol)
   Genes: Cre01.g014650.t1.2 or Cre10.g443050.t1.2 or Cre10.g459900.t1.1 or Cre10.g459900.t2.1 or Cre11.g481200.t1.2 or Cre02.g084450.t1.2 or Cre03.g160200.t1.2 or Cre03.g160200.t2.1 or Cre04.g217931.t1.1 or Cre05.g244700.t1.1 or Cre08.g369300.t1.2 or Cre10.g428500.t1.1